KBase model GCF_000307105.1: Nicotinate and nicotinamide metabolism
Organism: Desulfobacula toluolica Tol2
12 reactions and 11 genes.
The model file names no subsystems; reactions are grouped by the subsystem or pathway that their identifiers have in BiGG, VMH, KEGG or MetaCyc, so a group may be only a fragment of its pathway.

1. Nicotinamide ribonucleotide phosphohydrolase, EC 3.1.3.5
   H2O + Nicotinamide ribonucleotide → Phosphate + N-Ribosylnicotinamide  (cytosol)
   Genes: TOL2_RS03135

2. N-Ribosylnicotinamide:orthophosphate ribosyltransferase, EC 2.4.2.1
   Phosphate + N-Ribosylnicotinamide ⇌ H+ + Nicotinamide + Ribose 1-phosphate  (cytosol)
   Genes: TOL2_RS21605 and TOL2_RS20645

3. Nicotinamide amidohydrolase, EC 3.5.1.19, 3.5.1.4
   H2O + Nicotinamide → NH3 + Niacin  (cytosol)
   Genes: TOL2_RS00155

4. Nicotinate D-ribonucleoside:orthophosphate ribosyltransferase, EC 2.4.2.1
   Phosphate + Nicotinate D-ribonucleoside ⇌ H+ + Niacin + Ribose 1-phosphate  (cytosol)
   Genes: TOL2_RS21605 and TOL2_RS20645

5. Nicotinate D-ribonucleotide:diphosphate phosphoribosyltransferase, EC 2.4.2.11
   PPi + Nicotinate ribonucleotide ⇌ PRPP + Niacin  (cytosol)
   Genes: TOL2_RS00150

6. Nicotinate-nucleotide:pyrophosphate phosphoribosyltransferase (carboxylating), EC 2.4.2.19
   H+ + PRPP + Quinolinate → CO2 + PPi + Nicotinate ribonucleotide  (cytosol)
   Genes: TOL2_RS08875

7. Nicotinate D-ribonucleotide phosphohydrolase, EC 3.1.3.5
   H2O + Nicotinate ribonucleotide → Phosphate + Nicotinate D-ribonucleoside  (cytosol)
   Genes: TOL2_RS03135

8. ATP:nicotinamide-nucleotide adenylyltransferase, EC 2.7.7.1, 2.7.7.18
   ATP + Nicotinate ribonucleotide ⇌ PPi + Deamido-NAD  (cytosol)
   Genes: TOL2_RS16690

9. deamido-NAD+:ammonia ligase (AMP-forming), EC 6.3.1.5, 6.3.5.1
   ATP + NH3 + Deamido-NAD → NAD + PPi + AMP + 2 H+  (cytosol)
   Genes: TOL2_RS20305

10. ATP:NAD+ 2'-phosphotransferase, EC 2.7.1.23
   ATP + NAD ⇌ NADP + ADP + H+  (cytosol)
   Genes: TOL2_RS20670

11. L-aspartate:oxygen oxidoreductase, EC 1.4.3.16
   O2 + L-Aspartate → H2O2 + H+ + Iminoaspartate  (cytosol)
   Genes: TOL2_RS19750

12. glycerone phosphate:iminosuccinate alkyltransferase (cyclizing), EC 2.5.1.72
   Glycerone-phosphate + Iminoaspartate → 2 H2O + Phosphate + Quinolinate  (cytosol)
   Genes: TOL2_RS01920